1262845.0 (lanl/friendlyNets): Transport
Organism: Clostridium sp. CAG:91
100 reactions and 79 genes.
The model file names no subsystems; reactions are grouped by the subsystem or pathway that their identifiers have in BiGG, VMH, KEGG or MetaCyc, so a group may be only a fragment of its pathway.

1. D-galactose transport via ABC system
   Galactose [extracellular space] + H2O [cytosol] + ATP [cytosol] => Galactose [cytosol] + ADP [cytosol] + Phosphate [cytosol] + H+ [cytosol]
   Genes: CDD02726.1 or CDD02727.1 or CDD02721.1 or CDD02725.1

2. L-methionine R-oxide transport via ABC system
   L-methionine R-oxide [extracellular space] + H2O [cytosol] + ATP [cytosol] => L-methionine R-oxide [cytosol] + ADP [cytosol] + Phosphate [cytosol] + H+ [cytosol]
   Genes: CDD03108.1

3. Lead (Pb+2) ABC transporter
   Pb [cytosol] + H2O [cytosol] + ATP [cytosol] => Pb [extracellular space] + ADP [cytosol] + Phosphate [cytosol] + H+ [cytosol]
   Genes: CDD03259.1 or CDC99956.1

4. D-xylose transport via ABC system
   Xylose [extracellular space] + H2O [cytosol] + ATP [cytosol] => Xylose [cytosol] + ADP [cytosol] + Phosphate [cytosol] + H+ [cytosol]
   Genes: CDD02740.1

5. salicin transport via PEP:Pyr PTS
   Salicin [extracellular space] + Phosphoenolpyruvate [cytosol] <=> Salicin-6P [cytosol] + Pyruvate [cytosol]
   Genes: CDD02693.1

6. D-glucosamine transport via PEP:Pyr PTS
   GLUM [extracellular space] + Phosphoenolpyruvate [cytosol] <=> D-Glucosamine phosphate [cytosol] + Pyruvate [cytosol]
   Genes: CDD02693.1

7. D-fructose transport via PEP:Pyr PTS
   D-Fructose [extracellular space] + Phosphoenolpyruvate [cytosol] <=> D-fructose-1-phosphate [cytosol] + Pyruvate [cytosol]
   Genes: CDD02675.1 or CDD02675.1 or CDD02675.1 or CDD02693.1

8. mannitol transport via PEP:Pyr PTS
   D-Mannitol [extracellular space] + Phosphoenolpyruvate [cytosol] <=> D-mannitol-1-phosphate [cytosol] + Pyruvate [cytosol]
   Genes: CDD02693.1

9. maltose transport via PEP:Pyr PTS
   Maltose [extracellular space] + Phosphoenolpyruvate [cytosol] <=> maltose-6-phosphate [cytosol] + Pyruvate [cytosol]
   Genes: CDD02693.1

10. sucrose transport via PEP:Pyr PTS
   Sucrose [extracellular space] + Phosphoenolpyruvate [cytosol] <=> 6-Phosphosucrose [cytosol] + Pyruvate [cytosol]
   Genes: CDD02693.1

11. Galactitol transport via PEP:Pyr PTS
   Dulcose [extracellular space] + Phosphoenolpyruvate [cytosol] <=> Galactitol 1-phosphate [cytosol] + Pyruvate [cytosol]
   Genes: CDD02693.1

12. N-Acetyl-D-glucosamine transport via PEP:Pyr PTS
   N-Acetyl-D-glucosamine [extracellular space] + Phosphoenolpyruvate [cytosol] <=> N-Acetyl-D-glucosamine 6-phosphate [cytosol] + Pyruvate [cytosol]
   Genes: CDD02693.1

13. arbutin transport via PEP:Pyr PTS
   Ursin [extracellular space] + Phosphoenolpyruvate [cytosol] <=> Arbutin-6P [cytosol] + Pyruvate [cytosol]
   Genes: CDD02693.1

14. D-sorbitol transport via PEP:Pyr PTS (periplasm)
   Sorbitol [extracellular space] + Phosphoenolpyruvate [cytosol] <=> Sorbitol 6-phosphate [cytosol] + Pyruvate [cytosol]
   Genes: CDD02693.1

15. D-mannose transport via PEP:Pyr PTS
   D-Mannose [extracellular space] + Phosphoenolpyruvate [cytosol] <=> D-mannose-6-phosphate [cytosol] + Pyruvate [cytosol]
   Genes: CDD02693.1

16. D-glucose transport via PEP:Pyr PTS
   D-Glucose [extracellular space] + Phosphoenolpyruvate [cytosol] <=> D-glucose-6-phosphate [cytosol] + Pyruvate [cytosol]
   Genes: CDD02693.1 or CDD02685.1 or CDD00939.1 or CDD04418.1

17. trehalose transport via PEP:Pyr PTS
   TRHL [extracellular space] + Phosphoenolpyruvate [cytosol] <=> Trehalose 6-phosphate [cytosol] + Pyruvate [cytosol]
   Genes: CDD02693.1

18. Cadmium-translocating P-type ATPase, EC 3.6.3.3, 3.6.3.46, 3.A.3.-.-
   Cd2+ [cytosol] + H2O [cytosol] + ATP [cytosol] => Cd2+ [extracellular space] + ADP [cytosol] + Phosphate [cytosol] + H+ [cytosol]
   Genes: CDD03259.1 or CDC99956.1

19. ATP phosphohydrolase (disaccharide-importing), EC 3.6.3.18
   LACT [extracellular space] + H2O [cytosol] + ATP [cytosol] => ADP [cytosol] + Phosphate [cytosol] + H+ [cytosol] + LACT [cytosol]
   Genes: CDD01541.1

20. Cob(1)alamin transport via ABC system (periplasm), EC 3.6.3.33
   Cbl [extracellular space] + H2O [cytosol] + ATP [cytosol] => Cbl [cytosol] + ADP [cytosol] + Phosphate [cytosol] + H+ [cytosol]
   Genes: CDD02012.1

21. ATP phosphohydrolase (glycerol-3-phosphate-importing), EC 3.6.3.20, 7.6.2.j
   Glycerol-3-phosphate [extracellular space] + H2O [cytosol] + ATP [cytosol] => ADP [cytosol] + Phosphate [cytosol] + H+ [cytosol] + Glycerol-3-phosphate [cytosol]
   Genes: CDC99988.1

22. calcium transport in/out via proton antiporter, EC 2.A.19.-.-
   Ca2+ [cytosol] + H+ [extracellular space] <=> Ca2+ [extracellular space] + H+ [cytosol]
   Genes: CDC99839.1 or CDD00409.1 or CDD00411.1

23. nonpolar-amino-acid-transporting ATPase, EC 3.6.3.22
   L-Leucine [extracellular space] + H2O [cytosol] + ATP [cytosol] => L-Leucine [cytosol] + ADP [cytosol] + Phosphate [cytosol] + H+ [cytosol]
   Genes: CDD04625.1 or CDD04617.1 or CDD04636.1 or CDD04632.1 or CDD04635.1

24. Branched chain amino acid:H+ symporter (Leucine)
   H+ [extracellular space] + L-Leucine [extracellular space] <=> H+ [cytosol] + L-Leucine [cytosol]
   Genes: CDC99083.1

25. chromate transport out via proton antiport, EC 2.A.51.-.-
   chromate [cytosol] + H+ [extracellular space] <=> chromate [extracellular space] + H+ [cytosol]
   Genes: CDD01445.1

26. Ammonia transport via diffusion
   NH3 [extracellular space] <=> NH3 [cytosol]
   Genes: CDD00891.1

27. hexanesulfonate transport via ABC system
   hexanesulfonate [extracellular space] + H2O [cytosol] + ATP [cytosol] => hexanesulfonate [cytosol] + ADP [cytosol] + Phosphate [cytosol] + H+ [cytosol]
   Genes: CDD02483.1

28. potassium irreversible transport via proton symporter, EC 2.A.37.-.-
   K+ [extracellular space] + H+ [extracellular space] <=> K+ [cytosol] + H+ [cytosol]
   Genes: CDD02634.1 or CDD02636.1

29. phosphate-transporting ATPase, EC 3.6.3.27, 3.A.1.7.-, 7.3.2.1
   Phosphate [extracellular space] + H2O [cytosol] + ATP [cytosol] => ADP [cytosol] + 2 Phosphate [cytosol] + H+ [cytosol]
   Genes: CDC99684.1 or CDD02491.1 or CDC99680.1 or CDC99677.1 or CDC99673.1

30. nonpolar-amino-acid-transporting ATPase, EC 3.6.3.22
   L-Methionine [extracellular space] + H2O [cytosol] + ATP [cytosol] => L-Methionine [cytosol] + ADP [cytosol] + Phosphate [cytosol] + H+ [cytosol]
   Genes: CDD03108.1

31. Branched chain amino acid:H+ symporter (Isoleucine)
   L-Isoleucine [extracellular space] + H+ [extracellular space] <=> H+ [cytosol] + L-Isoleucine [cytosol]
   Genes: CDC99083.1

32. melibiose transport in via symport
   Melibiose [extracellular space] + H+ [extracellular space] <=> Melibiose [cytosol] + H+ [cytosol]
   Genes: CDD02068.1

33. ethanesulfonate transport via ABC system
   ethanesulfonate [extracellular space] + H2O [cytosol] + ATP [cytosol] => ethanesulfonate [cytosol] + ADP [cytosol] + Phosphate [cytosol] + H+ [cytosol]
   Genes: CDD02483.1

34. ATP phosphohydrolase (taurine-importing), EC 3.6.3.36, 3.A.1.17.-
   Taurine [extracellular space] + H2O [cytosol] + ATP [cytosol] => Taurine [cytosol] + ADP [cytosol] + Phosphate [cytosol] + H+ [cytosol]
   Genes: CDD02483.1

35. spermidine transport via ABC system, EC 3.6.3.31
   Spermidine [extracellular space] + H2O [cytosol] + ATP [cytosol] => Spermidine [cytosol] + ADP [cytosol] + Phosphate [cytosol] + H+ [cytosol]
   Genes: CDD00488.1 or CDD00107.1 or CDD00109.1 or CDD00484.1 or CDD00488.1 or CDD00106.1 or CDD00490.1 or CDD00108.1 or CDD00486.1

36. L-carnitine outward transport (H+ antiport)
   Carnitine [extracellular space] + H+ [extracellular space] <=> Carnitine [cytosol] + H+ [cytosol]
   Genes: CDC99072.1

37. D-methionine transport via ABC system, EC 7.4.2.j
   D-Methionine [extracellular space] + H2O [cytosol] + ATP [cytosol] => D-Methionine [cytosol] + ADP [cytosol] + Phosphate [cytosol] + H+ [cytosol]
   Genes: CDD03108.1

38. putrescine transport via ABC system, EC 3.6.3.31
   Putrescine [extracellular space] + H2O [cytosol] + ATP [cytosol] => Putrescine [cytosol] + ADP [cytosol] + Phosphate [cytosol] + H+ [cytosol]
   Genes: CDD00488.1 or CDD00107.1 or CDD00109.1 or CDD00484.1 or CDD00488.1 or CDD00106.1 or CDD00490.1 or CDD00108.1 or CDD00486.1

39. riboflavin transport in via proton symport
   Riboflavin [extracellular space] + H+ [extracellular space] <=> H+ [cytosol] + Riboflavin [cytosol]
   Genes: CDD00831.1

40. L-arabinose transport via ABC system
   L-Arabinose [extracellular space] + H2O [cytosol] + ATP [cytosol] => ADP [cytosol] + Phosphate [cytosol] + H+ [cytosol] + L-Arabinose [cytosol]
   Genes: CDD02736.1 or CDD02738.1 or CDD02734.1 or CDC99590.1

41. Maltose-ABC transport, EC 3.6.3.18, 3.6.3.19, 3.A.1.1.-
   H2O [cytosol] + ATP [cytosol] + Maltose [extracellular space] => ADP [cytosol] + Phosphate [cytosol] + H+ [cytosol] + Maltose [cytosol]
   Genes: CDD02505.1 or CDD01066.1 or CDD01540.1 or CDD02626.1 or CDC99588.1 or CDD04173.1 or CDC99506.1 or CDD00909.1 or CDD03815.1 or CDD02534.1 or CDC99590.1 or CDD02627.1 or CDC99505.1 or CDC99586.1 or CDC99987.1 or CDD01539.1 or CDD02543.1 or CDD04174.1 or CDD00896.1 or CDD02501.1 or CDD01068.1

42. Isethionate transport via ABC system
   Isethionate [extracellular space] + H2O [cytosol] + ATP [cytosol] => Isethionate [cytosol] + ADP [cytosol] + Phosphate [cytosol] + H+ [cytosol]
   Genes: CDD02483.1

43. butanesulfonate transport via ABC system
   butanesulfonate [extracellular space] + H2O [cytosol] + ATP [cytosol] => butanesulfonate [cytosol] + ADP [cytosol] + Phosphate [cytosol] + H+ [cytosol]
   Genes: CDD02483.1

44. formate transport in via proton symport
   Formate [extracellular space] + H+ [extracellular space] <=> Formate [cytosol] + H+ [cytosol]
   Genes: CDD01675.1 or CDD00563.1

45. Proton sodium antiport
   Na+ [extracellular space] + H+ [cytosol] <=> Na+ [cytosol] + H+ [extracellular space]
   Genes: CDD01355.1 or CDD01355.1 or CDC99839.1 or CDD00409.1 or CDD00411.1

46. Glycine betaine transport via proton symport, reversible, EC 2.A.1.6.-
   BET [extracellular space] + H+ [extracellular space] <=> BET [cytosol] + H+ [cytosol]
   Genes: CDC99072.1

47. L-methionine S-oxide transport via ABC system
   L-Methionine S-oxide [extracellular space] + H2O [cytosol] + ATP [cytosol] => L-Methionine S-oxide [cytosol] + ADP [cytosol] + Phosphate [cytosol] + H+ [cytosol]
   Genes: CDD03108.1

48. Mercury (Hg+2) ABC transporter (periplasm)
   Hg2+ [cytosol] + H2O [cytosol] + ATP [cytosol] => Hg2+ [extracellular space] + ADP [cytosol] + Phosphate [cytosol] + H+ [cytosol]
   Genes: CDD03259.1 or CDC99956.1

49. cysteate transport via ABC system
   L-Cysteate [extracellular space] + H2O [cytosol] + ATP [cytosol] => L-Cysteate [cytosol] + ADP [cytosol] + Phosphate [cytosol] + H+ [cytosol]
   Genes: CDD02483.1

50. phosphate transport in/out via three Na+ symporter, EC 2.A.58.-.-
   Phosphate [extracellular space] + 3 Na+ [extracellular space] <=> Phosphate [cytosol] + 3 Na+ [cytosol]
   Genes: CDC99694.1 or CDD01737.1

51. MOPS transport via ABC system
   MOPS [extracellular space] + H2O [cytosol] + ATP [cytosol] => MOPS [cytosol] + ADP [cytosol] + Phosphate [cytosol] + H+ [cytosol]
   Genes: CDD02483.1

52. sulfoacetate transport via ABC system
   Sulfoacetate [extracellular space] + H2O [cytosol] + ATP [cytosol] => Sulfoacetate [cytosol] + ADP [cytosol] + Phosphate [cytosol] + H+ [cytosol]
   Genes: CDD02483.1

53. sulfate transport in via proton symport, EC 2.A.53.-.-
   Sulfate [extracellular space] + H+ [extracellular space] <=> Sulfate [cytosol] + H+ [cytosol]
   Genes: CDD04350.1

54. nonpolar-amino-acid-transporting ATPase, EC 3.6.3.22
   H2O [cytosol] + ATP [cytosol] + L-Isoleucine [extracellular space] => ADP [cytosol] + Phosphate [cytosol] + H+ [cytosol] + L-Isoleucine [cytosol]
   Genes: CDD04617.1 or CDD04636.1 or CDD04632.1 or CDD04635.1 or CDD04625.1

55. Biotin ABC transporter
   BIOT [extracellular space] + H2O [cytosol] + ATP [cytosol] => BIOT [cytosol] + ADP [cytosol] + Phosphate [cytosol] + H+ [cytosol]
   Genes: CDD00403.1

56. Vitamin ABC transport
   Vitamin B12 [extracellular space] + H2O [cytosol] + ATP [cytosol] => Vitamin B12 [cytosol] + ADP [cytosol] + Phosphate [cytosol] + H+ [cytosol]
   Genes: CDD02012.1

57. choline transport via proton symport (periplasm)
   Choline [extracellular space] + H+ [extracellular space] <=> H+ [cytosol] + Choline [cytosol]
   Genes: CDC99072.1

58. L-valine transport in via proton symport
   L-Valine [extracellular space] + H+ [extracellular space] <=> H+ [cytosol] + L-Valine [cytosol]
   Genes: CDC99083.1

59. methanesulfonate transport via ABC system
   methanesulfonate [extracellular space] + H2O [cytosol] + ATP [cytosol] => methanesulfonate [cytosol] + ADP [cytosol] + Phosphate [cytosol] + H+ [cytosol]
   Genes: CDD02483.1

60. Uracil permease, EC 2.A.40.-.-
   Uracil [extracellular space] + H+ [extracellular space] <=> H+ [cytosol] + Uracil [cytosol]
   Genes: CDD02870.1

61. ATP phosphohydrolase (polar-amino-acid-importing), EC 3.6.3.21, 7.4.2.1
   L-Glutamine [extracellular space] + H2O [cytosol] + ATP [cytosol] => ADP [cytosol] + Phosphate [cytosol] + L-Glutamine [cytosol] + H+ [cytosol]
   Genes: CDD00167.1

62. nonpolar-amino-acid-transporting ATPase, EC 3.6.3.22
   H2O [cytosol] + ATP [cytosol] + L-Valine [extracellular space] => ADP [cytosol] + Phosphate [cytosol] + H+ [cytosol] + L-Valine [cytosol]
   Genes: CDD04617.1 or CDD04636.1 or CDD04632.1 or CDD04635.1 or CDD04625.1

63. D-Glucose-ABC transport, EC 7.5.2.-
   H2O [cytosol] + ATP [cytosol] + D-Glucose [extracellular space] => ADP [cytosol] + Phosphate [cytosol] + D-Glucose [cytosol] + H+ [cytosol]
   Genes: CDC99590.1

64. Adenosylcobalamin transport via ABC system (periplasm), EC 3.6.3.33
   Calomide [extracellular space] + H2O [cytosol] + ATP [cytosol] => ADP [cytosol] + Phosphate [cytosol] + H+ [cytosol] + Calomide [cytosol]
   Genes: CDD02012.1

65. H2Ot5
   H2O [cytosol] => H2O [extracellular space]

66. Mg2+-importing ATPase, EC 3.6.3.2, 7.2.2.m
   Mg [extracellular space] + H2O [cytosol] + ATP [cytosol] => Mg [cytosol] + ADP [cytosol] + Phosphate [cytosol] + H+ [cytosol]

67. ATP phosphohydrolase (ferric-ion-transporting), EC 3.6.3.30, 7.2.2.e
   fe3 [extracellular space] + H2O [cytosol] + ATP [cytosol] => fe3 [cytosol] + ADP [cytosol] + Phosphate [cytosol] + H+ [cytosol]

68. O2 transport via diffusion
   O2 [extracellular space] <=> O2 [cytosol]

69. CO2 transporter via diffusion
   CO2 [extracellular space] <=> CO2 [cytosol]

70. ADNt2r
   H+ [extracellular space] + Adenosine [extracellular space] => H+ [cytosol] + Adenosine [cytosol]

71. CoA transporter
   CoA [extracellular space] => CoA [cytosol]

72. GTP transport via diffusion (extracellular to periplasm)
   GTP [extracellular space] => GTP [cytosol]

73. NMN permease (periplasm)
   Nicotinamide ribonucleotide [extracellular space] => Nicotinamide ribonucleotide [cytosol]

74. Transport of 7,8-diaminononanoate, extracellular
   7-8-Diaminononanoate [cytosol] + H+ [cytosol] => H+ [extracellular space] + 7-8-Diaminononanoate [extracellular space]

75. S-adenosylmethionine permease SAM3
   S-Adenosyl-L-methionine [extracellular space] + H+ [extracellular space] => S-Adenosyl-L-methionine [cytosol] + H+ [cytosol]

76. dTTP reversible uniport
   TTP [extracellular space] => TTP [cytosol]

77. Heme transport via ABC system
   H2O [cytosol] + ATP [cytosol] + Heme [extracellular space] => ADP [cytosol] + Phosphate [cytosol] + Heme [cytosol] + H+ [cytosol]

78. Thiamine transporter
   H+ [extracellular space] + Thiamin [extracellular space] => Thiamin [cytosol] + H+ [cytosol]

79. L-lysine transport in via proton symport (periplasm)
   L-Lysine [extracellular space] + H+ [extracellular space] => L-Lysine [cytosol] + H+ [cytosol]

80. ZN2t4
   Zn2+ [extracellular space] + H+ [cytosol] + K+ [cytosol] => Zn2+ [cytosol] + H+ [extracellular space] + K+ [extracellular space]

81. L-tryptophan transport in via proton symport, EC 2.A.3.1.-
   L-Tryptophan [extracellular space] + H+ [extracellular space] => L-Tryptophan [cytosol] + H+ [cytosol]

82. NADP transporter
   NADP [extracellular space] => NADP [cytosol]

83. manganese transport in via proton symport, EC 2.A.55.-.-
   Mn2+ [extracellular space] + H+ [extracellular space] => Mn2+ [cytosol] + H+ [cytosol]

84. cobalt (Co+2) transport via diffusion (extracellular to periplasm)
   Co2+ [extracellular space] => Co2+ [cytosol]

85. Transport of 8-amino-7-oxononanoate, extracellular
   H+ [extracellular space] + 8-Amino-7-oxononanoate [extracellular space] => H+ [cytosol] + 8-Amino-7-oxononanoate [cytosol]

86. TYRt6, EC 2.A.3.1.-
   H+ [extracellular space] + L-Tyrosine [extracellular space] => H+ [cytosol] + L-Tyrosine [cytosol]

87. M-diaminopimelic acid ABC transport (periplasm), EC 7.4.2.-
   H2O [cytosol] + ATP [cytosol] + meso-2,6-Diaminopimelate [extracellular space] => ADP [cytosol] + Phosphate [cytosol] + H+ [cytosol] + meso-2,6-Diaminopimelate [cytosol]

88. folate transport via proton simport
   H+ [extracellular space] + Folate [extracellular space] => H+ [cytosol] + Folate [cytosol]

89. oligopeptide-transporting ATPase, EC 3.6.3.23, 3.A.1.5.-
   H2O [cytosol] + ATP [cytosol] + Ala-His [extracellular space] => ADP [cytosol] + Phosphate [cytosol] + H+ [cytosol] + Ala-His [cytosol]

90. PHEt6, EC 2.A.3.1.-
   L-Phenylalanine [extracellular space] + H+ [extracellular space] => L-Phenylalanine [cytosol] + H+ [cytosol]

91. 1,2 diacylglycerol transport via flipping (periplasm to cytoplasm, n-C18:0)
   1,2-Diacyl-sn-glycerol dioctadecanoyl [extracellular space] => 1,2-Diacyl-sn-glycerol dioctadecanoyl [cytosol]

92. Reduced glutathione via ABC system (periplasm), EC 7.4.2.i
   H2O [cytosol] + ATP [cytosol] + GSH [extracellular space] => ADP [cytosol] + Phosphate [cytosol] + GSH [cytosol] + H+ [cytosol]

93. Chloride/proton antiport
   H+ [cytosol] + 2 Cl- [extracellular space] => H+ [extracellular space] + 2 Cl- [cytosol]

94. magnesium (Mg+2) transport in/out via proton antiport (periplasm)
   2 H+ [cytosol] + Mg [extracellular space] => 2 H+ [extracellular space] + Mg [cytosol]

95. TRANS-RXNBWI-115525
   H+ [cytosol] + fe3 [extracellular space] => H+ [extracellular space] + fe3 [cytosol]

96. Transport of Fe2+
   H+ [extracellular space] + Fe2+ [extracellular space] => H+ [cytosol] + Fe2+ [cytosol]

97. Copper transport via ABC system
   Cu2+ [extracellular space] + H2O [cytosol] + ATP [cytosol] => Cu2+ [cytosol] + ADP [cytosol] + Phosphate [cytosol] + H+ [cytosol]
   Genes: CDD03259.1 or CDC99956.1

98. Copper-transporting ATPase, EC 3.6.3.-, 3.6.3.4, 3.A.3.-.-
   H2O [cytosol] + ATP [cytosol] + Cu2+ [cytosol] => ADP [cytosol] + Phosphate [cytosol] + Cu2+ [extracellular space] + H+ [cytosol]
   Genes: CDD03259.1 or CDC99956.1

99. cytochrome-aa oxidase (2 protons translocated)
   cytochrome-aa-red [cytosol] + 0.5 O2 [cytosol] + 4 H+ [cytosol] => cytochrome-aa-ox [cytosol] + H2O [cytosol] + 2 H+ [extracellular space]

100. cytochrome-aa reductase (menaquinol: 2 protons)
   Menaquinol 8 [cytosol] + cytochrome-aa-ox [cytosol] => 2 H+ [extracellular space] + Menaquinone 8 [cytosol] + cytochrome-aa-red [cytosol]

Genes: CDD02726.1, CDD02727.1, CDD02721.1, CDD02725.1, CDD03108.1, CDD03259.1, CDC99956.1, CDD02740.1, CDD02693.1, CDD01541.1, CDD02012.1, CDD02675.1, CDC99988.1, CDC99839.1, CDD00409.1, CDD00411.1, CDD04625.1, CDD04617.1, CDD04636.1, CDD04632.1, CDD04635.1, CDC99083.1, CDD01445.1, CDD00891.1, CDD02483.1, CDD02634.1, CDD02636.1, CDC99684.1, CDD02491.1, CDC99680.1, CDC99677.1, CDC99673.1, CDD02068.1, CDD00488.1, CDD00107.1, CDD00109.1, CDD00484.1, CDD00106.1, CDD00490.1, CDD00108.1, CDD00486.1, CDC99072.1, CDD00831.1, CDD02736.1, CDD02738.1, CDD02734.1, CDC99590.1, CDD02505.1, CDD01066.1, CDD01540.1, CDD02626.1, CDC99588.1, CDD04173.1, CDC99506.1, CDD00909.1, CDD03815.1, CDD02534.1, CDD02627.1, CDC99505.1, CDC99586.1, CDC99987.1, CDD01539.1, CDD02543.1, CDD04174.1, CDD00896.1, CDD02501.1, CDD01068.1, CDD01675.1, CDD00563.1, CDD01355.1, CDD02685.1, CDD00939.1, CDD04418.1, CDC99694.1, CDD01737.1, CDD04350.1, CDD00403.1, CDD02870.1, CDD00167.1